One subsystem of Enterobacter-Hormaechei (paromita98/RECONSTRUCTION-OF-GENOME-SCALE-METABOLIC-MODEL), a genome-scale metabolic model of Enterobacter hormaechei: 13 reactions and 4 genes.

1. glutathione gamma-glutamylaminopeptidase, EC 3.4.19.13
   H2O + GSH => L-Glutamate + Cys-Gly  (cytosol)
   Genes: NZ_CP035385_1_4470616_4468919

2. L-alanyl-gamma-L-glutamate peptidase, EC 3.4.13.18
   H2O + L-alanine-L-glutamate <=> L-Glutamate + L-Alanine  (cytosol)
   Genes: NZ_CP035385_1_886263_884809

3. L-cysteinylglycine dipeptidase, EC 3.4.11.1, 3.4.1.1
   H2O + Cys-Gly => Glycine + L-Cysteine  (cytosol)
   Genes: NZ_CP035385_1_3417067_3418173 or NZ_CP035385_1_4262719_4264227 or NZ_CP035385_1_886263_884809

4. Nalpha-(beta-alanyl)-L-histidine hydrolase, EC 3.4.13.18
   H2O + Carnosine <=> beta-Alanine + L-Histidine  (cytosol)
   Genes: NZ_CP035385_1_886263_884809

5. alpha-Aminobutyryl histidine hydrolase, EC 3.4.13.18
   H2O + Homocarnosine <=> L-Histidine + GABA  (cytosol)
   Genes: NZ_CP035385_1_886263_884809

6. aminopeptidase, EC 3.4.13.18
   H2O + ala-L-asp-L => L-Alanine + L-Aspartate  (cytosol)
   Genes: NZ_CP035385_1_886263_884809

7. aminopeptidase, EC 3.4.13.18
   H2O + Gly-Met => L-Methionine + Glycine  (cytosol)
   Genes: NZ_CP035385_1_886263_884809

8. aminopeptidase, EC 3.4.13.18
   H2O + gly-asp-L => L-Aspartate + Glycine  (cytosol)
   Genes: NZ_CP035385_1_886263_884809

9. aminopeptidase, EC 3.4.13.18
   H2O + Ala-Gln => L-Glutamine + L-Alanine  (cytosol)
   Genes: NZ_CP035385_1_886263_884809

10. aminopeptidase, EC 3.4.13.18
   H2O + L-alanylglycine => L-Alanine + Glycine  (cytosol)
   Genes: NZ_CP035385_1_886263_884809

11. aminopeptidase, EC 3.4.13.18
   H2O + Ala-His => L-Alanine + L-Histidine  (cytosol)
   Genes: NZ_CP035385_1_886263_884809

12. aminopeptidase, EC 3.4.13.18
   H2O + Ala-Leu => L-Alanine + L-Leucine  (cytosol)
   Genes: NZ_CP035385_1_886263_884809

13. aminopeptidase, EC 3.4.13.18
   H2O + Gly-Gln => L-Glutamine + Glycine  (cytosol)
   Genes: NZ_CP035385_1_886263_884809

Genes: NZ_CP035385_1_4470616_4468919, NZ_CP035385_1_3417067_3418173, NZ_CP035385_1_4262719_4264227, NZ_CP035385_1_886263_884809

Subsystem: glutathione degradation (DUG pathway-yeast)